# Acarbose and validamycin biosynthesis - Rhodococcus pyridinivorans TG9
KEGG pathway rby00525
Organism: Rhodococcus pyridinivorans TG9 (Prokaryotes > Bacteria > Actinomycetota > Rhodococcus)
Projected from a reference pathway through KEGG orthologs, so not all of it need apply to this organism.
Class: Metabolism > Biosynthesis of other secondary metabolites

## Reactions
D-Glucose 1-phosphate => dTDP-glucose. dTTP + D-Glucose 1-phosphate <=> Diphosphate + dTDP-glucose (R02328, EC 2.7.7.24). Catalysed by glucose-1-phosphate thymidylyltransferase: rfbA (CEJ39_03980).
dTDP-glucose => dTDP-4-oxo-6-deoxy-D-glucose. dTDP-glucose <=> dTDP-4-oxo-6-deoxy-D-glucose + H2O (R06513, EC 4.2.1.46). Catalysed by dTDP-glucose 4,6-dehydratase: rfbB (CEJ39_03985).
